Secondary transporters in an organism or community that the file does not name
Subsystem of SRR9222212.asm1 (Gibbons-Lab/2021_microbiome_course_data), a genome-scale metabolic model of an organism or community that the file does not name. It holds 7 reactions and 5 genes.
The model file names no subsystems; reactions are grouped by the subsystem or pathway that their identifiers have in BiGG, VMH, KEGG or MetaCyc, so a group may be only a fragment of its pathway.

1. CELBt2
   Cellobiose [extracellular space] + H+ [extracellular space] => Cellobiose [cytosol] + H+ [cytosol]
   Genes: k141_178_3

2. GALt2_3
   Beta D-Galactose [extracellular space] + H+ [extracellular space] => Beta D-Galactose [cytosol] + H+ [cytosol]
   Genes: k141_178_3

3. GLCAt2
   Alpha D-glucose [extracellular space] + H+ [extracellular space] => Alpha D-glucose [cytosol] + H+ [cytosol]
   Genes: k141_178_3

4. NAt6
   H+ [extracellular space] + Sodium [extracellular space] => H+ [cytosol] + Sodium [cytosol]
   Genes: k141_188_32

5. D sorbitol transport in via proton symport
   H+ [extracellular space] + D-Sorbitol [extracellular space] => H+ [cytosol] + D-Sorbitol [cytosol]
   Genes: k141_149_77 or k141_178_3

6. XANt3
   Uracil [extracellular space] + Xanthine [extracellular space] => Uracil [cytosol] + Xanthine [cytosol]
   Genes: k141_102_45

7. Major Facilitator(MFS) TCDB:2.A.1.14.6
   Sodium [extracellular space] + Phosphate [extracellular space] => Sodium [cytosol] + Phosphate [cytosol]
   Genes: k141_221_20

Genes: k141_178_3, k141_188_32, k141_149_77, k141_102_45, k141_221_20